# Cationic antimicrobial peptide (CAMP) resistance - Salinibacter ruber M8
KEGG pathway srm01503
Organism: Salinibacter ruber M8 (Prokaryotes > Bacteria > Rhodothermota > Salinibacter)
The steps and any description are KEGG's general ones. This genome's genes are matched to them by orthology.
Class: Human Diseases > Drug resistance: antimicrobial

[Interactions and regulation (reference wiring, genes placed by orthology)]
  mdtA binds acrF/mdtB/SRM_00903 [acrB].
  The complex of mdtA + acrF/mdtB/SRM_00903 [acrB] binds tolC group (tolC, SRM_00090 [tolC], SRM_00904 [tolC], SRM_01120 [tolC], SRM_02194 [tolC]).

[Genes]
  amiB (SRM_02713): N-acetylmuramoyl-L-alanine amidase [K01448; EC 3.5.1.28]
  degP (SRM_01812): Probable periplasmic serine protease DO-like [K04771; EC 3.4.21.107]
  mdtA (SRM_02195): Multidrug resistance protein [K03585]
  SRM_00903: Multidrug resistance protein containing Acriflavin resistance domain [K18138]
  acrF (SRM_01367): acriflavine resistance protein (cation efflux system) [K18138]
  mdtB (SRM_02196): Multidrug resistance protein mdtB [K18138]
  SRM_00090: Outer membrane efflux protein [K12340]
  SRM_00904: Putative outer membrane protein TolC [K12340]
  SRM_01120: Conserved hypothetical protein, outer membrane protein [K12340]
  SRM_02194: Outer membrane efflux protein [K12340]
  tolC (SRM_02962): Outer membrane protein tolC [K12340]
  tolC (SRM_03066): outer membrane efflux protein [K12340]
